Pathway: Lipoic acid metabolism - Bacillus velezensis AS43.3
KEGG pathway bamp00785
Organism: Bacillus velezensis AS43.3 (Prokaryotes > Bacteria > Bacilli > Bacillus)
The steps and any description are KEGG's general ones. This genome's genes are matched to them by orthology.
Class: Metabolism > Metabolism of cofactors and vitamins

[Pyruvate oxidation, pyruvate => acetyl-CoA (module M00307, complete in this genome)]
Step 1: Pyruvate + Thiamin diphosphate => 2-(alpha-Hydroxyethyl)thiamine diphosphate. Pyruvate + Thiamin diphosphate <=> 2-(alpha-Hydroxyethyl)thiamine diphosphate + CO2 (R00014, EC 1.2.4.1). Catalysed by pyruvate dehydrogenase E1 component subunit alpha: B938_07510; pyruvate dehydrogenase E1 component subunit beta: B938_07515.
Step 2: 2-(alpha-Hydroxyethyl)thiamine diphosphate + Enzyme N6-(lipoyl)lysine <=> [Dihydrolipoyllysine-residue acetyltransferase] S-acetyldihydrolipoyllysine + Thiamin diphosphate (R03270, EC 1.2.4.1). Catalysed by pyruvate dehydrogenase E1 component subunit alpha: B938_07510; pyruvate dehydrogenase E1 component subunit beta: B938_07515.
Step 3: [Dihydrolipoyllysine-residue acetyltransferase] S-acetyldihydrolipoyllysine => Acetyl-CoA + Enzyme N6-(dihydrolipoyl)lysine. Acetyl-CoA + Enzyme N6-(dihydrolipoyl)lysine <=> CoA + [Dihydrolipoyllysine-residue acetyltransferase] S-acetyldihydrolipoyllysine (R02569, EC 2.3.1.12). Catalysed by pyruvate dehydrogenase E2 component (dihydrolipoyllysine-residue acetyltransferase): B938_03995, B938_07520.
Alternative to steps 1-3: Pyruvate => Acetyl-CoA. Pyruvate + CoA + NAD+ <=> Acetyl-CoA + CO2 + NADH + H+ (R00209, EC 1.2.1.104). Catalysed by pyruvate dehydrogenase E1 component subunit alpha: B938_07510; pyruvate dehydrogenase E1 component subunit beta: B938_07515; dihydrolipoyl dehydrogenase: acoL (B938_04000), B938_07525, B938_11545; pyruvate dehydrogenase E2 component (dihydrolipoyllysine-residue acetyltransferase): B938_03995, B938_07520.
Step 4: Enzyme N6-(dihydrolipoyl)lysine <=> Enzyme N6-(lipoyl)lysine. Enzyme N6-(dihydrolipoyl)lysine + NAD+ <=> Enzyme N6-(lipoyl)lysine + NADH + H+ (R07618, EC 1.8.1.4). Catalysed by dihydrolipoyl dehydrogenase: acoL, B938_07525, B938_11545.

[Glycine cleavage system (module M00621, complete in this genome)]
Step 1: Glycine + Lipoylprotein <=> [Protein]-S8-aminomethyldihydrolipoyllysine + CO2 (R03425, EC 1.4.4.2). Catalysed by glycine cleavage system P protein (glycine dehydrogenase) subunit 1: B938_11835; glycine cleavage system P protein (glycine dehydrogenase) subunit 2: B938_11830.
Step 2: [Protein]-S8-aminomethyldihydrolipoyllysine + Tetrahydrofolate <=> Dihydrolipoylprotein + 5,10-Methylenetetrahydrofolate + Ammonia (R04125, EC 2.1.2.10). Catalysed by glycine cleavage system T protein (aminomethyltransferase): gcvT (B938_11840).
Step 3: Dihydrolipoylprotein <=> Lipoylprotein. Dihydrolipoylprotein + NAD+ <=> Lipoylprotein + NADH + H+ (R03815, EC 1.8.1.4). Catalysed by dihydrolipoyl dehydrogenase: acoL, B938_07525, B938_11545.
Step 4: From the substrate of step 2: Glycine + Tetrahydrofolate => Ammonia + 5,10-Methylenetetrahydrofolate. Glycine + Tetrahydrofolate + NAD+ <=> 5,10-Methylenetetrahydrofolate + Ammonia + CO2 + NADH + H+ (R01221, EC 1.4.1.27). Catalysed by glycine cleavage system P protein (glycine dehydrogenase) subunit 1: B938_11835; glycine cleavage system P protein (glycine dehydrogenase) subunit 2: B938_11830; dihydrolipoyl dehydrogenase: acoL, B938_07525, B938_11545; glycine cleavage system T protein (aminomethyltransferase): gcvT; glycine cleavage system H protein: B938_15310.

[Lipoic acid biosynthesis, animals and bacteria, octanoyl-ACP => dihydrolipoyl-H => dihydrolipoyl-E2 (module M00883, complete in this genome)]
Step 1: Octanoyl-[acp] => [Glycine cleavage system H]-N6-octanoyl-L-lysine. Octanoyl-[acp] + Glycine cleavage system H <=> [Glycine cleavage system H]-N6-octanoyl-L-lysine + Acyl-carrier protein (R12428, EC 2.3.1.181). Catalysed by lipoyl(octanoyl) transferase: B938_11820.
Step 2: [Glycine cleavage system H]-N6-octanoyl-L-lysine => Dihydrolipoylprotein. [Glycine cleavage system H]-N6-octanoyl-L-lysine + [Fe-S] cluster scaffold protein carrying a [4Fe-4S]2+ cluster + 2 S-Adenosyl-L-methionine + 2 Reduced [2Fe-2S] ferredoxin + 8 H+ <=> Dihydrolipoylprotein + [Fe-S] cluster scaffold protein + 2 Hydrogen sulfide + 4 Fe2+ + 2 L-Methionine + 2 5'-Deoxyadenosine + 2 Oxidized [2Fe-2S] ferredoxin (R12424, EC 2.8.1.8). Catalysed by lipoyl synthase: B938_15075.
Step 3: Dihydrolipoylprotein => Enzyme N6-(dihydrolipoyl)lysine. Dihydrolipoylprotein + Lipoyl-carrier protein E2 <=> Glycine cleavage system H + Enzyme N6-(dihydrolipoyl)lysine (R12432, EC 2.3.1.204). Catalysed by lipoyl-[GcvH]:protein N-lipoyltransferase: B938_17870.

[Further reactions]
[Lipoyl-carrier protein E2]-N6-octanoyl-L-lysine => Enzyme N6-(dihydrolipoyl)lysine. [Lipoyl-carrier protein E2]-N6-octanoyl-L-lysine + [Fe-S] cluster scaffold protein carrying a [4Fe-4S]2+ cluster + 2 S-Adenosyl-L-methionine + 2 Reduced [2Fe-2S] ferredoxin + 8 H+ <=> Enzyme N6-(dihydrolipoyl)lysine + [Fe-S] cluster scaffold protein + 2 Hydrogen sulfide + 4 Fe2+ + 2 L-Methionine + 2 5'-Deoxyadenosine + 2 Oxidized [2Fe-2S] ferredoxin (R12423, EC 2.8.1.8). Catalysed by lipoyl synthase: B938_15075.
Links Enzyme N6-(dihydrolipoyl)lysine + 2-Methylpropanoyl-CoA and [Dihydrolipoyllysine-residue (2-methylpropanoyl)transferase] S-(2-methylpropanoyl)dihydrolipoyllysine. 2-Methylpropanoyl-CoA + Enzyme N6-(dihydrolipoyl)lysine <=> CoA + [Dihydrolipoyllysine-residue (2-methylpropanoyl)transferase] S-(2-methylpropanoyl)dihydrolipoyllysine (R02662, EC 2.3.1.168). Catalysed by 2-oxoisovalerate dehydrogenase E2 component (dihydrolipoyl transacylase): B938_11530.
Links Enzyme N6-(dihydrolipoyl)lysine + (S)-2-Methylbutanoyl-CoA and [Dihydrolipoyllysine-residue (2-methylpropanoyl)transferase] S-(2-methylbutanoyl)dihydrolipoyllysine. (S)-2-Methylbutanoyl-CoA + Enzyme N6-(dihydrolipoyl)lysine <=> CoA + [Dihydrolipoyllysine-residue (2-methylpropanoyl)transferase] S-(2-methylbutanoyl)dihydrolipoyllysine (R03174, EC 2.3.1.168). Catalysed by 2-oxoisovalerate dehydrogenase E2 component (dihydrolipoyl transacylase): B938_11530.
Links Enzyme N6-(dihydrolipoyl)lysine + 3-Methylbutanoyl-CoA and [Dihydrolipoyllysine-residue (2-methylpropanoyl)transferase] S-(3-methylbutanoyl)dihydrolipoyllysine. 3-Methylbutanoyl-CoA + Enzyme N6-(dihydrolipoyl)lysine <=> CoA + [Dihydrolipoyllysine-residue (2-methylpropanoyl)transferase] S-(3-methylbutanoyl)dihydrolipoyllysine (R04097, EC 2.3.1.168). Catalysed by 2-oxoisovalerate dehydrogenase E2 component (dihydrolipoyl transacylase): B938_11530.
2-Oxoglutarate + Thiamin diphosphate => 3-Carboxy-1-hydroxypropyl-ThPP. 2-Oxoglutarate + Thiamin diphosphate <=> 3-Carboxy-1-hydroxypropyl-ThPP + CO2 (R00621, EC 1.2.4.2). Catalysed by 2-oxoglutarate dehydrogenase E1 component: sucA (B938_09900).
3-Carboxy-1-hydroxypropyl-ThPP + Enzyme N6-(lipoyl)lysine <=> [Dihydrolipoyllysine-residue succinyltransferase] S-succinyldihydrolipoyllysine + Thiamin diphosphate (R03316, EC 1.2.4.2). Catalysed by 2-oxoglutarate dehydrogenase E1 component: sucA.
Links Thiamin diphosphate + 3-Methyl-2-oxobutanoic acid and 2-Methyl-1-hydroxypropyl-ThPP. 3-Methyl-2-oxobutanoic acid + Thiamin diphosphate <=> 2-Methyl-1-hydroxypropyl-ThPP + CO2 (R07599, EC 1.2.4.4). Catalysed by 2-oxoisovalerate dehydrogenase E1 component subunit alpha: B938_11540; 2-oxoisovalerate dehydrogenase E1 component subunit beta: B938_11535.
Links 2-Methyl-1-hydroxypropyl-ThPP + Enzyme N6-(lipoyl)lysine and Thiamin diphosphate + [Dihydrolipoyllysine-residue (2-methylpropanoyl)transferase] S-(2-methylpropanoyl)dihydrolipoyllysine. 2-Methyl-1-hydroxypropyl-ThPP + Enzyme N6-(lipoyl)lysine <=> [Dihydrolipoyllysine-residue (2-methylpropanoyl)transferase] S-(2-methylpropanoyl)dihydrolipoyllysine + Thiamin diphosphate (R07600, EC 1.2.4.4). Catalysed by 2-oxoisovalerate dehydrogenase E1 component subunit alpha: B938_11540; 2-oxoisovalerate dehydrogenase E1 component subunit beta: B938_11535.
Links Thiamin diphosphate + 4-Methyl-2-oxopentanoate and 3-Methyl-1-hydroxybutyl-ThPP. 4-Methyl-2-oxopentanoate + Thiamin diphosphate <=> 3-Methyl-1-hydroxybutyl-ThPP + CO2 (R07601, EC 1.2.4.4). Catalysed by 2-oxoisovalerate dehydrogenase E1 component subunit alpha: B938_11540; 2-oxoisovalerate dehydrogenase E1 component subunit beta: B938_11535.
Links 3-Methyl-1-hydroxybutyl-ThPP + Enzyme N6-(lipoyl)lysine and Thiamin diphosphate + [Dihydrolipoyllysine-residue (2-methylpropanoyl)transferase] S-(3-methylbutanoyl)dihydrolipoyllysine. 3-Methyl-1-hydroxybutyl-ThPP + Enzyme N6-(lipoyl)lysine <=> [Dihydrolipoyllysine-residue (2-methylpropanoyl)transferase] S-(3-methylbutanoyl)dihydrolipoyllysine + Thiamin diphosphate (R07602, EC 1.2.4.4). Catalysed by 2-oxoisovalerate dehydrogenase E1 component subunit alpha: B938_11540; 2-oxoisovalerate dehydrogenase E1 component subunit beta: B938_11535.
Links Thiamin diphosphate + (S)-3-Methyl-2-oxopentanoic acid and 2-Methyl-1-hydroxybutyl-ThPP. (S)-3-Methyl-2-oxopentanoic acid + Thiamin diphosphate <=> 2-Methyl-1-hydroxybutyl-ThPP + CO2 (R07603, EC 1.2.4.4). Catalysed by 2-oxoisovalerate dehydrogenase E1 component subunit alpha: B938_11540; 2-oxoisovalerate dehydrogenase E1 component subunit beta: B938_11535.
Links 2-Methyl-1-hydroxybutyl-ThPP + Enzyme N6-(lipoyl)lysine and Thiamin diphosphate + [Dihydrolipoyllysine-residue (2-methylpropanoyl)transferase] S-(2-methylbutanoyl)dihydrolipoyllysine. 2-Methyl-1-hydroxybutyl-ThPP + Enzyme N6-(lipoyl)lysine <=> [Dihydrolipoyllysine-residue (2-methylpropanoyl)transferase] S-(2-methylbutanoyl)dihydrolipoyllysine + Thiamin diphosphate (R07604, EC 1.2.4.4). Catalysed by 2-oxoisovalerate dehydrogenase E1 component subunit alpha: B938_11540; 2-oxoisovalerate dehydrogenase E1 component subunit beta: B938_11535.
[Dihydrolipoyllysine-residue succinyltransferase] S-glutaryldihydrolipoyllysine => Enzyme N6-(dihydrolipoyl)lysine + Glutaryl-CoA. Glutaryl-CoA + Enzyme N6-(dihydrolipoyl)lysine <=> CoA + [Dihydrolipoyllysine-residue succinyltransferase] S-glutaryldihydrolipoyllysine (R02571, EC 2.3.1.61). Catalysed by 2-oxoglutarate dehydrogenase E2 component (dihydrolipoamide succinyltransferase): B938_09895.
[Dihydrolipoyllysine-residue succinyltransferase] S-succinyldihydrolipoyllysine => Succinyl-CoA + Enzyme N6-(dihydrolipoyl)lysine. Succinyl-CoA + Enzyme N6-(dihydrolipoyl)lysine <=> CoA + [Dihydrolipoyllysine-residue succinyltransferase] S-succinyldihydrolipoyllysine (R02570, EC 2.3.1.61). Catalysed by 2-oxoglutarate dehydrogenase E2 component (dihydrolipoamide succinyltransferase): B938_09895.
(R)-Lipoate => Lipoyl-AMP. ATP + (R)-Lipoate <=> Diphosphate + Lipoyl-AMP (R07770, EC 6.3.1.20). Catalysed by lipoate---protein ligase: B938_05035.
Octanoic acid => [Lipoyl-carrier protein E2]-N6-octanoyl-L-lysine. ATP + Octanoic acid + Lipoyl-carrier protein E2 <=> [Lipoyl-carrier protein E2]-N6-octanoyl-L-lysine + AMP + Diphosphate (R12429, EC 6.3.1.20). Catalysed by lipoate---protein ligase: B938_05035.
(R)-Lipoate => Lipoylprotein. ATP + (R)-Lipoate + Glycine cleavage system H <=> Lipoylprotein + AMP + Diphosphate (R12433, EC 6.3.1.20). Catalysed by lipoate---protein ligase: B938_05035.
Dihydrolipoate => Dihydrolipoyl-AMP. ATP + Dihydrolipoate <=> Dihydrolipoyl-AMP + Diphosphate (R12434). Catalysed by lipoate---protein ligase: B938_05035.
(R)-Lipoate => Enzyme N6-(lipoyl)lysine. ATP + (R)-Lipoate + Lipoyl-carrier protein E2 <=> Enzyme N6-(lipoyl)lysine + AMP + Diphosphate (R12449, EC 6.3.1.20). Catalysed by lipoate---protein ligase: B938_05035.

[Modules complete in this genome]
Glycine cleavage system (M00621)
Pyruvate oxidation, pyruvate => acetyl-CoA (M00307)
Lipoic acid biosynthesis, animals and bacteria, octanoyl-ACP => dihydrolipoyl-H => dihydrolipoyl-E2 (M00883)
